Riboflavin metabolism in Chlamydia psittaci 6BC
Subsystem of KBase model GCF_000204255.1, a genome-scale metabolic model of Chlamydia psittaci 6BC. It holds 9 reactions and 5 genes.
The model file names no subsystems; reactions are grouped by the subsystem or pathway that their identifiers have in BiGG, VMH, KEGG or MetaCyc, so a group may be only a fragment of its pathway.

1. D-ribulose 5-phosphate formate-lyase (L-3,4-dihydroxybutan-2-one 4-phosphate-forming) (rxn05040_c0), EC 4.1.99.12
   D-Ribulose5-phosphate → Formate + H+ + 3-4-dihydroxy-2-butanone4-phosphate  (cytosol)
   Genes: G5O_RS09620

2. 5-amino-6-(D-ribitylamino)uracil butanedionetransferase (rxn03080_c0), EC 2.5.1.78
   4--1-D-Ribitylamino-5-aminouracil + 3-4-dihydroxy-2-butanone4-phosphate ⇌ 2 H2O + Phosphate + H+ + 6-7-Dimethyl-8--1-D-ribityllumazine  (cytosol)
   Genes: ribH [G5O_RS09615]

3. 6,7-Dimethyl-8-(1-D-ribityl)lumazine:6,7-dimethyl-8-(1-D-ribityl)lumazine 2,3-butanediyltransferase (rxn00048_c0), EC 2.5.1.9
   H+ + 2 6-7-Dimethyl-8--1-D-ribityllumazine → Riboflavin + 4--1-D-Ribitylamino-5-aminouracil  (cytosol)
   Genes: G5O_RS06255

4. ATP:riboflavin 5'-phosphotransferase (rxn00392_c0), EC 2.7.1.26
   ATP + Riboflavin ⇌ ADP + FMN + H+  (cytosol)
   Genes: G5O_RS07470

5. ATP:FMN adenylyltransferase (rxn00122_c0), EC 2.7.7.2
   ATP + FMN → PPi + FAD  (cytosol)
   Genes: G5O_RS07470

6. GTP 7,8-8,9-dihydrolase (diphosphate-forming) (rxn00300_c0), EC 3.5.4.25
   3 H2O + GTP → PPi + Formate + 3 H+ + 2,5-Diamino-6-(5'-phosphoribosylamino)-4-pyrimidineone  (cytosol)
   Genes: G5O_RS09620

7. 2,5-Diamino-6-hydroxy-4-(5-phosphoribosylamino)-pyrimidine 2-aminohydrolase (rxn02475_c0), EC 3.5.4.26
   H2O + H+ + 2,5-Diamino-6-(5'-phosphoribosylamino)-4-pyrimidineone → NH3 + 5-Amino-6--5-phosphoribosylaminouracil  (cytosol)
   Genes: ribD [G5O_RS09625]

8. 5-amino-6-(5-phosphoribitylamino)uracil:NADP+ 1'-oxidoreductase (rxn02474_c0), EC 1.1.1.193
   NADP + 5-Amino-6--5-phosphoribitylaminouracil ⇌ NADPH + H+ + 5-Amino-6--5-phosphoribosylaminouracil  (cytosol)
   Genes: ribD [G5O_RS09625]

9. pyrimidine phosphatase (rxn05039_c0), EC 3.1.3.-, 3.1.3.104
   H2O + 5-Amino-6--5-phosphoribitylaminouracil → Phosphate + 4--1-D-Ribitylamino-5-aminouracil  (cytosol)